A KEGG organism pathway
Organism: Lacticaseibacillus rhamnosus ATCC 8530 (Prokaryotes > Bacteria > Bacilli > Lacticaseibacillus)
Genes are placed on KEGG's reference pathway by orthology. The organism may not use every step.

Reactions
* L-Methionine => S-Adenosyl-L-methionine. Orthophosphate + Diphosphate + S-Adenosyl-L-methionine <=> ATP + L-Methionine + H2O (R00177, EC 2.5.1.6). Catalysed by S-adenosylmethionine synthetase: metK (LRHK_867).
* cis-beta-D-Glucosyl-2-hydroxycinnamate => cis-2-Hydroxycinnamate. cis-beta-D-Glucosyl-2-hydroxycinnamate + H2O <=> cis-2-Hydroxycinnamate + D-Glucose (R04998, EC 3.2.1.21). Catalysed by beta-glucosidase: bglB (LRHK_678).

This pathway is Biosynthesis of various plant secondary metabolites - Lacticaseibacillus rhamnosus ATCC 8530.
KEGG pathway lra00999
Class: Metabolism > Biosynthesis of other secondary metabolites
